A KEGG organism pathway
Organism: Xanthomonas campestris pv. campestris 8004 (Prokaryotes > Bacteria > other Gammaproteobacteria > Xanthomonas)
The steps and any description are KEGG's general ones. This genome's genes are matched to them by orthology.

[Reaction sequence 1]
1. 5-Phospho-alpha-D-ribose 1-diphosphate + L-Glutamine => 5-Phosphoribosylamine. 5-Phosphoribosylamine + Diphosphate + L-Glutamate <=> L-Glutamine + 5-Phospho-alpha-D-ribose 1-diphosphate + H2O (R01072, EC 2.4.2.14). Catalysed by amidophosphoribosyltransferase: XC_3282.
2. 5-Phosphoribosylamine => 5'-Phosphoribosylglycinamide. ATP + 5-Phosphoribosylamine + Glycine <=> ADP + Orthophosphate + 5'-Phosphoribosylglycinamide (R04144, EC 6.3.4.13). Catalysed by phosphoribosylamine---glycine ligase: XC_0509.
3. 5'-Phosphoribosylglycinamide => 5'-Phosphoribosyl-N-formylglycinamide. 10-Formyltetrahydrofolate + 5'-Phosphoribosylglycinamide <=> Tetrahydrofolate + 5'-Phosphoribosyl-N-formylglycinamide (R04325, EC 2.1.2.2). Catalysed by phosphoribosylglycinamide formyltransferase 1: XC_1322. Alternatively: Formate + ATP + 5'-Phosphoribosylglycinamide <=> ADP + Orthophosphate + 5'-Phosphoribosyl-N-formylglycinamide (R06974, EC 6.3.1.21). Catalysed by phosphoribosylglycinamide formyltransferase 2: XC_3106.
4. 5'-Phosphoribosyl-N-formylglycinamide => 2-(Formamido)-N1-(5'-phosphoribosyl)acetamidine. ATP + 5'-Phosphoribosyl-N-formylglycinamide + L-Glutamine + H2O <=> ADP + Orthophosphate + 2-(Formamido)-N1-(5'-phosphoribosyl)acetamidine + L-Glutamate (R04463, EC 6.3.5.3). Catalysed by phosphoribosylformylglycinamidine synthase: XC_3578.
5. 2-(Formamido)-N1-(5'-phosphoribosyl)acetamidine => Aminoimidazole ribotide. ATP + 2-(Formamido)-N1-(5'-phosphoribosyl)acetamidine <=> ADP + Orthophosphate + Aminoimidazole ribotide (R04208, EC 6.3.3.1). Catalysed by phosphoribosylformylglycinamidine cyclo-ligase: XC_1324.
6. Aminoimidazole ribotide => 5-Carboxyamino-1-(5-phospho-D-ribosyl)imidazole. ATP + Aminoimidazole ribotide + HCO3- <=> ADP + Orthophosphate + 5-Carboxyamino-1-(5-phospho-D-ribosyl)imidazole (R07404, EC 6.3.4.18). Catalysed by 5-(carboxyamino)imidazole ribonucleotide synthase: XC_1614.
7. 5-Carboxyamino-1-(5-phospho-D-ribosyl)imidazole <=> 1-(5-Phospho-D-ribosyl)-5-amino-4-imidazolecarboxylate (R07405, EC 5.4.99.18). Catalysed by 5-(carboxyamino)imidazole ribonucleotide mutase: XC_1613.
8. 1-(5-Phospho-D-ribosyl)-5-amino-4-imidazolecarboxylate <=> 1-(5'-Phosphoribosyl)-5-amino-4-(N-succinocarboxamide)-imidazole. ATP + 1-(5-Phospho-D-ribosyl)-5-amino-4-imidazolecarboxylate + L-Aspartate <=> ADP + Orthophosphate + 1-(5'-Phosphoribosyl)-5-amino-4-(N-succinocarboxamide)-imidazole (R04591, EC 6.3.2.6). Catalysed by phosphoribosylaminoimidazole-succinocarboxamide synthase: XC_0467.
9. 1-(5'-Phosphoribosyl)-5-amino-4-(N-succinocarboxamide)-imidazole <=> 1-(5'-Phosphoribosyl)-5-amino-4-imidazolecarboxamide. 1-(5'-Phosphoribosyl)-5-amino-4-(N-succinocarboxamide)-imidazole <=> Fumarate + 1-(5'-Phosphoribosyl)-5-amino-4-imidazolecarboxamide (R04559, EC 4.3.2.2). Catalysed by adenylosuccinate lyase: XC_2744.
10. 1-(5'-Phosphoribosyl)-5-amino-4-imidazolecarboxamide => 1-(5'-Phosphoribosyl)-5-formamido-4-imidazolecarboxamide. 10-Formyltetrahydrofolate + 1-(5'-Phosphoribosyl)-5-amino-4-imidazolecarboxamide <=> Tetrahydrofolate + 1-(5'-Phosphoribosyl)-5-formamido-4-imidazolecarboxamide (R04560, EC 2.1.2.3). Catalysed by phosphoribosylaminoimidazolecarboxamide formyltransferase / IMP cyclohydrolase: XC_0510.
11. 1-(5'-Phosphoribosyl)-5-formamido-4-imidazolecarboxamide <=> IMP. IMP + H2O <=> 1-(5'-Phosphoribosyl)-5-formamido-4-imidazolecarboxamide (R01127, EC 3.5.4.10). Catalysed by phosphoribosylaminoimidazolecarboxamide formyltransferase / IMP cyclohydrolase: XC_0510.

[Reaction sequence 2 (genes listed for only part of it)]
1. AMP => IMP. Reaction R00181. No gene is listed for this step.
2. IMP => Inosine. IMP + H2O <=> Inosine + Orthophosphate (R01126, EC 3.1.3.5). Catalysed by 5'-nucleotidase: XC_2687; 5'/3'-nucleotidase: XC_2525.
3. From the substrate of step 1: AMP => Adenosine. AMP + H2O <=> Adenosine + Orthophosphate (R00183, EC 3.1.3.5). Catalysed by 5'-nucleotidase: XC_2687; 5'/3'-nucleotidase: XC_2525.
4. Adenosine => Inosine. Adenosine + H2O <=> Inosine + Ammonia (R01560, EC 3.5.4.4). Catalysed by adenosine deaminase: XC_0304; purine-nucleoside/S-methyl-5'-thioadenosine phosphorylase / adenosine deaminase: XC_1071.
5. Inosine <=> Hypoxanthine. Inosine + Orthophosphate <=> Hypoxanthine + alpha-D-Ribose 1-phosphate (R01863, EC 2.4.2.1). Catalysed by purine-nucleoside/S-methyl-5'-thioadenosine phosphorylase / adenosine deaminase: XC_1071.
6. Hypoxanthine => Xanthine. Hypoxanthine + NAD+ + H2O <=> Xanthine + NADH + H+ (R01768, EC 1.17.1.4). Catalysed by xanthine dehydrogenase YagR molybdenum-binding subunit: XC_1387, XC_3158, XC_3780; xanthine dehydrogenase YagS FAD-binding subunit: XC_1386, XC_3157; xanthine dehydrogenase YagT iron-sulfur-binding subunit: XC_3156, XC_1385.
7. Xanthine => Urate. Xanthine + NAD+ + H2O <=> Urate + NADH + H+ (R02103, EC 1.17.1.4). Catalysed by xanthine dehydrogenase YagR molybdenum-binding subunit: XC_1387, XC_3158, XC_3780; xanthine dehydrogenase YagS FAD-binding subunit: XC_1386, XC_3157; xanthine dehydrogenase YagT iron-sulfur-binding subunit: XC_3156, XC_1385.

[Reaction sequence 3]
1. IMP => Xanthosine 5'-phosphate. IMP + NAD+ + H2O <=> Xanthosine 5'-phosphate + NADH + H+ (R01130, EC 1.1.1.205). Catalysed by IMP dehydrogenase: XC_1934.
2. Xanthosine 5'-phosphate => GMP. ATP + Xanthosine 5'-phosphate + Ammonia <=> AMP + Diphosphate + GMP (R01230, EC 6.3.5.2). Catalysed by GMP synthase (glutamine-hydrolysing): XC_1935, XC_4180. Alternatively: ATP + Xanthosine 5'-phosphate + L-Glutamine + H2O <=> AMP + Diphosphate + GMP + L-Glutamate (R01231, EC 6.3.5.2). Catalysed by GMP synthase (glutamine-hydrolysing): XC_1935, XC_4180.
3. GMP <=> GDP. ATP + GMP <=> ADP + GDP (R00332, EC 2.7.4.8). Catalysed by guanylate kinase: XC_0958.
4. GDP <=> GTP. ATP + GDP <=> ADP + GTP (R00330, EC 2.7.4.6). Catalysed by nucleoside-diphosphate kinase: XC_2203.

[Reaction sequence 4]
1. IMP => N6-(1,2-Dicarboxyethyl)-AMP. GTP + IMP + L-Aspartate <=> GDP + Orthophosphate + N6-(1,2-Dicarboxyethyl)-AMP (R01135, EC 6.3.4.4). Catalysed by adenylosuccinate synthase: XC_3193.
2. N6-(1,2-Dicarboxyethyl)-AMP => AMP. N6-(1,2-Dicarboxyethyl)-AMP <=> Fumarate + AMP (R01083, EC 4.3.2.2). Catalysed by adenylosuccinate lyase: XC_2744.
3. AMP <=> ADP. ATP + AMP <=> 2 ADP (R00127, EC 2.7.4.3). Catalysed by adenylate kinase: XC_0873.
4. ADP <=> ATP. ATP + NDP <=> ADP + Nucleoside triphosphate (R00331, EC 2.7.4.6). Catalysed by nucleoside-diphosphate kinase: XC_2203.

[Reaction sequence 5]
1. ADP => dADP. dADP + Thioredoxin disulfide + H2O <=> Thioredoxin + ADP (R02017, EC 1.17.4.1). Catalysed by ribonucleoside-diphosphate reductase alpha chain: XC_4076; ribonucleoside-diphosphate reductase beta chain: XC_4075.
2. dADP <=> dATP. ATP + dADP <=> ADP + dATP (R01137, EC 2.7.4.6). Catalysed by nucleoside-diphosphate kinase: XC_2203.
3. New starting compound: GDP => dGDP. dGDP + Thioredoxin disulfide + H2O <=> GDP + Thioredoxin (R02019, EC 1.17.4.1). Catalysed by ribonucleoside-diphosphate reductase alpha chain: XC_4076; ribonucleoside-diphosphate reductase beta chain: XC_4075.
4. dGDP <=> dGTP. ATP + dGDP <=> ADP + dGTP (R01857, EC 2.7.4.6). Catalysed by nucleoside-diphosphate kinase: XC_2203.
5. New starting compound: CDP => dCDP. dCDP + Thioredoxin disulfide + H2O <=> Thioredoxin + CDP (R02024, EC 1.17.4.1). Catalysed by ribonucleoside-diphosphate reductase alpha chain: XC_4076; ribonucleoside-diphosphate reductase beta chain: XC_4075.
6. dCDP => dCTP. ATP + dCDP <=> ADP + dCTP (R02326, EC 2.7.4.6). Catalysed by nucleoside-diphosphate kinase: XC_2203.
7. New starting compound: UDP => dUDP. dUDP + Thioredoxin disulfide + H2O <=> Thioredoxin + UDP (R02018, EC 1.17.4.1). Catalysed by ribonucleoside-diphosphate reductase alpha chain: XC_4076; ribonucleoside-diphosphate reductase beta chain: XC_4075.
8. dUDP => dUTP. ATP + dUDP <=> ADP + dUTP (R02331, EC 2.7.4.6). Catalysed by nucleoside-diphosphate kinase: XC_2203.

[Reaction sequence 6 (genes listed for only part of it)]
1. Xanthine => Urate. Reaction R02103 (XC_1387, XC_3158, XC_3780, XC_1386, XC_3157, XC_3156, XC_1385), as in step 7 of reaction sequence 2.
2. Urate => 5-Hydroxyisourate. Urate + NADH + H+ + Oxygen <=> 5-Hydroxyisourate + NAD+ + H2O (R09514, EC 1.14.13.113). Catalysed by FAD-dependent urate hydroxylase: XC_0289.
3. 5-Hydroxyisourate => 5-Hydroxy-2-oxo-4-ureido-2,5-dihydro-1H-imidazole-5-carboxylate. 5-Hydroxyisourate + H2O <=> 5-Hydroxy-2-oxo-4-ureido-2,5-dihydro-1H-imidazole-5-carboxylate (R06601, EC 3.5.2.17). Catalysed by 5-hydroxyisourate hydrolase: XC_0288.
4. 5-Hydroxy-2-oxo-4-ureido-2,5-dihydro-1H-imidazole-5-carboxylate => (S)-Allantoin. 5-Hydroxy-2-oxo-4-ureido-2,5-dihydro-1H-imidazole-5-carboxylate <=> (S)-Allantoin + CO2 (R06604, EC 4.1.1.97). Catalysed by 2-oxo-4-hydroxy-4-carboxy-5-ureidoimidazoline decarboxylase: XC_0290.
5. (S)-Allantoin <=> Allantoate. (S)-Allantoin + H2O <=> Allantoate (R02425, EC 3.5.2.5). Catalysed by allantoinase: XC_0292.
6. Allantoate <=> Urea. Reaction R02422. No gene is listed for this step.

[Reaction sequence 7 (genes listed for only part of it)]
1. GMP => Guanosine. GMP + H2O <=> Guanosine + Orthophosphate (R01227, EC 3.1.3.5). Catalysed by 5'-nucleotidase: XC_2687; 5'/3'-nucleotidase: XC_2525.
2. Guanosine <=> Guanine. Guanosine + Orthophosphate <=> Guanine + alpha-D-Ribose 1-phosphate (R02147, EC 2.4.2.1). Catalysed by purine-nucleoside/S-methyl-5'-thioadenosine phosphorylase / adenosine deaminase: XC_1071.
3. Guanine => Xanthine. Reaction R01676. No gene is listed for this step.
4. Xanthine => Urate. Reaction R02103 (XC_1387, XC_3158, XC_3780, XC_1386, XC_3157, XC_3156, XC_1385), as in step 7 of reaction sequence 2.

[Further reactions]
  D-Ribose 5-phosphate => 5-Phospho-alpha-D-ribose 1-diphosphate. ATP + D-Ribose 5-phosphate <=> AMP + 5-Phospho-alpha-D-ribose 1-diphosphate (R01049, EC 2.7.6.1). Catalysed by ribose-phosphate pyrophosphokinase: XC_3358.
  1-(5'-Phosphoribosyl)-5-amino-4-imidazolecarboxamide <=> 5-Amino-4-imidazolecarboxyamide. 1-(5'-Phosphoribosyl)-5-amino-4-imidazolecarboxamide + Diphosphate <=> 5-Amino-4-imidazolecarboxyamide + 5-Phospho-alpha-D-ribose 1-diphosphate (R04378, EC 2.4.2.7). Catalysed by adenine phosphoribosyltransferase: XC_1832.
  AMP => Adenine. AMP + H2O <=> Adenine + D-Ribose 5-phosphate (R00182, EC 3.2.2.4). Catalysed by pyrimidine/purine-5'-nucleotide nucleosidase: XC_1620.
  Hypoxanthine => IMP. IMP + Diphosphate <=> Hypoxanthine + 5-Phospho-alpha-D-ribose 1-diphosphate (R01132, EC 2.4.2.8). Catalysed by hypoxanthine phosphoribosyltransferase: XC_2957.
  dAMP <=> dADP. ATP + dAMP <=> ADP + dADP (R01547, EC 2.7.4.3). Catalysed by adenylate kinase: XC_0873.
  dAMP <=> Deoxyadenosine. dAMP + H2O <=> Deoxyadenosine + Orthophosphate (R02088, EC 3.1.3.5). Catalysed by 5'-nucleotidase: XC_2687; 5'/3'-nucleotidase: XC_2525.
  Deoxyadenosine => Deoxyinosine. Deoxyadenosine + H2O <=> Deoxyinosine + Ammonia (R02556, EC 3.5.4.4). Catalysed by adenosine deaminase: XC_0304.
  AMP <=> Adenine. AMP + Diphosphate <=> Adenine + 5-Phospho-alpha-D-ribose 1-diphosphate (R00190, EC 2.4.2.7). Catalysed by adenine phosphoribosyltransferase: XC_1832.
  Adenosine <=> AMP. ATP + Adenosine <=> ADP + AMP (R00185, EC 2.7.1.20). Catalysed by adenosine kinase: XC_0690.
  Adenosine <=> Adenine. Adenosine + Orthophosphate <=> Adenine + alpha-D-Ribose 1-phosphate (R01561, EC 2.4.2.1). Catalysed by purine-nucleoside/S-methyl-5'-thioadenosine phosphorylase / adenosine deaminase: XC_1071.
  Xanthine => Xanthosine 5'-phosphate. Xanthosine 5'-phosphate + Diphosphate <=> Xanthine + 5-Phospho-alpha-D-ribose 1-diphosphate (R02142, EC 2.4.2.8). Catalysed by hypoxanthine phosphoribosyltransferase: XC_2957.
  Xanthosine 5'-phosphate => Xanthosine. Xanthosine 5'-phosphate + H2O <=> Xanthosine + Orthophosphate (R02719, EC 3.1.3.5). Catalysed by 5'-nucleotidase: XC_2687; 5'/3'-nucleotidase: XC_2525.
  Allantoate => (S)-Ureidoglycine. Allantoate + H2O <=> (S)-Ureidoglycine + Ammonia + CO2 (R02423, EC 3.5.3.9). Catalysed by allantoate deiminase: XC_0294.
  (S)-Ureidoglycine => Glycine + Oxalureate. (S)-Ureidoglycine + Glyoxylate <=> Glycine + Oxalureate (R10908, EC 2.6.1.112). Catalysed by (S)-ureidoglycine---glyoxylate transaminase: XC_0293.
  P1,P4-Bis(5'-adenosyl)tetraphosphate => ADP. P1,P4-Bis(5'-adenosyl)tetraphosphate + H2O <=> 2 ADP (R00125, EC 3.6.1.41). Catalysed by bis(5'-nucleosyl)-tetraphosphatase (symmetrical): XC_3442.
  ATP => AMP. ATP + H2O <=> AMP + Diphosphate (R00087, EC 3.6.1.9). Catalysed by nucleoside triphosphate diphosphatase: XC_1228.
  ATP => 3',5'-Cyclic AMP. ATP <=> 3',5'-Cyclic AMP + Diphosphate (R00089, EC 4.6.1.1). Catalysed by adenylate cyclase: XC_2962.
  Guanine => GMP. GMP + Diphosphate <=> Guanine + 5-Phospho-alpha-D-ribose 1-diphosphate (R01229, EC 2.4.2.8). Catalysed by hypoxanthine phosphoribosyltransferase: XC_2957.
  dGTP => dGMP. dGTP + H2O <=> dGMP + Diphosphate (R01855, EC 3.6.1.-). Catalysed by XTP/dITP diphosphohydrolase: XC_0962.
  dGMP <=> Deoxyguanosine. dGMP + H2O <=> Deoxyguanosine + Orthophosphate (R01968, EC 3.1.3.5). Catalysed by 5'-nucleotidase: XC_2687; 5'/3'-nucleotidase: XC_2525.
  dGMP <=> dGDP. ATP + dGMP <=> ADP + dGDP (R02090, EC 2.7.4.8). Catalysed by guanylate kinase: XC_0958.
  N6-Succino-2-amino-2'-deoxyadenylate => dZMP. N6-Succino-2-amino-2'-deoxyadenylate <=> dZMP + Fumarate (R12851, EC 4.3.2.2). Catalysed by adenylosuccinate lyase: XC_2744.
  dZMP => dZDP. dZMP + ATP <=> dZDP + ADP (R12852, EC 2.7.4.8). Catalysed by guanylate kinase: XC_0958.
  dZDP => dZTP. dZDP + ATP <=> dZTP + ADP (R12853, EC 2.7.4.6). Catalysed by nucleoside-diphosphate kinase: XC_2203.
  GTP => GMP. GTP + H2O <=> GMP + Diphosphate (R00426, EC 3.6.1.9). Catalysed by nucleoside triphosphate diphosphatase: XC_1228.
  GTP => Guanosine 3'-diphosphate 5'-triphosphate. ATP + GTP <=> AMP + Guanosine 3'-diphosphate 5'-triphosphate (R00429, EC 2.7.6.5). Catalysed by GTP pyrophosphokinase: XC_1173; GTP diphosphokinase / guanosine-3',5'-bis(diphosphate) 3'-diphosphatase: XC_0956.
  Guanosine 3'-diphosphate 5'-triphosphate <=> Guanosine 3',5'-bis(diphosphate). Guanosine 3'-diphosphate 5'-triphosphate + H2O <=> Guanosine 3',5'-bis(diphosphate) + Orthophosphate (R03409, EC 3.6.1.11, 3.6.1.40). Catalysed by exopolyphosphatase / guanosine-5'-triphosphate,3'-diphosphate pyrophosphatase: XC_3275.
  Guanosine 3',5'-bis(diphosphate) <=> GDP. Guanosine 3',5'-bis(diphosphate) + H2O <=> GDP + Diphosphate (R00336, EC 3.1.7.2). Catalysed by GTP diphosphokinase / guanosine-3',5'-bis(diphosphate) 3'-diphosphatase: XC_0956.
  GTP => 3',5'-Cyclic GMP. GTP <=> 3',5'-Cyclic GMP + Diphosphate (R00434, EC 4.6.1.1). Catalysed by adenylate cyclase: XC_2962.
  IDP <=> ITP. ATP + IDP <=> ADP + ITP (R00722, EC 2.7.4.6). Catalysed by nucleoside-diphosphate kinase: XC_2203.
  ITP => IMP. ITP + H2O <=> IMP + Diphosphate (R00720, EC 3.6.1.66). Catalysed by XTP/dITP diphosphohydrolase: XC_0962; nucleoside triphosphate diphosphatase: XC_1228.
  ADP-ribose => D-Ribose 5-phosphate. ADP-ribose + H2O <=> AMP + D-Ribose 5-phosphate (R01054, EC 3.6.1.13, 3.6.1.-). Catalysed by ADP-ribose diphosphatase: XC_3392; ADP compounds hydrolase: XC_1226.
  alpha-D-Ribose 1-phosphate <=> D-Ribose 5-phosphate (R01057, EC 5.4.2.2). Catalysed by phosphomannomutase / phosphoglucomutase: phosphoglucomutase (XC_3608), XC_3941.
  XTP => Xanthosine 5'-phosphate. XTP + H2O <=> Xanthosine 5'-phosphate + Diphosphate (R02720, EC 3.6.1.66). Catalysed by XTP/dITP diphosphohydrolase: XC_0962.
  dIDP <=> dITP. ATP + dIDP <=> ADP + dITP (R03530, EC 2.7.4.6). Catalysed by nucleoside-diphosphate kinase: XC_2203.
  dITP => 2'-Deoxyinosine 5'-phosphate. dITP + H2O <=> 2'-Deoxyinosine 5'-phosphate + Diphosphate (R03531, EC 3.6.1.66). Catalysed by XTP/dITP diphosphohydrolase: XC_0962.
  3'-AMP => Adenosine. 3'-AMP + H2O <=> Adenosine + Orthophosphate (R01562, EC 3.1.3.6). Catalysed by 5'/3'-nucleotidase: XC_2525.
  Guanosine 3'-phosphate => Guanosine. Guanosine 3'-phosphate + H2O <=> Guanosine + Orthophosphate (R02148, EC 3.1.3.6). Catalysed by 5'/3'-nucleotidase: XC_2525.
  Sulfate => Adenylyl sulfate. ATP + Sulfate <=> Diphosphate + Adenylyl sulfate (R00529, EC 2.7.7.4). Catalysed by bifunctional enzyme CysN/CysC: XC_0994; sulfate adenylyltransferase subunit 2: XC_0993.
  Adenylyl sulfate => 3'-Phosphoadenylyl sulfate. ATP + Adenylyl sulfate <=> ADP + 3'-Phosphoadenylyl sulfate (R00509, EC 2.7.1.25). Catalysed by bifunctional enzyme CysN/CysC: XC_0994.

The pathway described above: Purine metabolism - Xanthomonas campestris pv. campestris 8004
KEGG pathway xcb00230
Class: Metabolism > Nucleotide metabolism

[Modules complete in this genome]
  De novo purine biosynthesis, PRPP + glutamine => IMP (M00048)
  Adenine ribonucleotide biosynthesis, IMP => ADP,ATP (M00049)
  Guanine ribonucleotide biosynthesis, IMP => GDP,GTP (M00050)
  Deoxyribonucleotide biosynthesis, ADP/GDP/CDP/UDP => dATP/dGTP/dCTP/dUTP (M00053)
  PRPP biosynthesis, ribose-5P => PRPP (M00005)
  Adenine ribonucleotide degradation, AMP => Urate (M00958)
